De Novo Triacylglycerol Biosynthesis TG(14:0/16:1(9Z)/20:3(5Z,8Z,11Z)) (SMP0072773, PW073789)

Organism: Bos taurus
Category: Metabolic
Propagated by homology from PW017297

Reactions and transport:
1. NADH + Dihydroxyacetone phosphate + Hydrogen Ion => NAD + Glycerol 3-phosphate; enzyme: Glycerol-3-phosphate dehydrogenase [NAD(+)], cytoplasmic (GPD1)
2. Tetradecanoyl-CoA + Glycerol 3-phosphate => Coenzyme A + LPA(14:0/0:0); enzyme: Dihydroxyacetone phosphate acyltransferase (GNPAT)
3. Transport: LPA(14:0/0:0) [Mitochondrial Outer Membrane] => LPA(14:0/0:0) [Endoplasmic Reticulum Membrane]
4. LPA(14:0/0:0) + Palmitoleyl-CoA => Coenzyme A + PA(14:0/16:1(9Z)); enzyme: 1-acyl-sn-glycerol-3-phosphate acyltransferase alpha (AGPAT1)
5. Water + PA(14:0/16:1(9Z)) => DG(14:0/16:1(9Z)/0:0) + Phosphate; enzyme: Lipin 1 (LPIN1)
6. Meadoyl-CoA + DG(14:0/16:1(9Z)/0:0) => Coenzyme A + TG(14:0/16:1(9Z)/20:3(5Z,8Z,11Z)); enzyme: Diacylglycerol O-acyltransferase 1 (DGAT1)

Linked pathways:
Glycolysis via Dihydroxyacetone phosphate

Proteins:
Glycerol-3-phosphate dehydrogenase [NAD(+)], cytoplasmic (GPD1, Q5EA88); Dihydroxyacetone phosphate acyltransferase (GNPAT, A4IF87); Lipin 1 (LPIN1, E1BPE8); Diacylglycerol O-acyltransferase 1 (DGAT1, Q8MK44); 1-acyl-sn-glycerol-3-phosphate acyltransferase alpha (AGPAT1, Q95JH2)

Metabolites:
Coenzyme A; DG(14:0/16:1(9Z)/0:0); Dihydroxyacetone phosphate; Glycerol 3-phosphate; Hydrogen Ion; LPA(14:0/0:0); Meadoyl-CoA; NAD; NADH; PA(14:0/16:1(9Z)); Palmitoleyl-CoA; Phosphate; TG(14:0/16:1(9Z)/20:3(5Z,8Z,11Z)); Tetradecanoyl-CoA; Water

Summary:
A triglyceride (TG, triacylglycerol, TAG, or triacylglyceride) is an ester derived from glycerol and three fatty acids. Triglycerides are the main constituents of body fat in humans and other animals, as well as vegetable fat. They are also present in the blood to enable the bidirectional transference of adipose fat and blood glucose from the liver, and are a major component of human skin oils (Wikipedia). De novo biosynthesis of triglycerides is also known as the phosphatidic acid pathway, and it is mainly associated with the liver and adipose tissue. All membrane-localized enzymes are coloured dark green in the image. First, dihydroxyacetone phosphate (or glycerone phosphate) from glycolysis is used by the cytosolic enzyme glycerol-3-phosphate dehydrogenase [NAD(+)] to synthesize sn-glycerol 3-phosphate. Second, the mitochondrial outer membrane enzyme glycerol-3-phosphate acyltransferase esterifies an acyl-group to the sn-1 position of sn-glycerol 3-phosphate to form 1-acyl-sn-glycerol 3-phosphate (lysophosphatidic acid or LPA). The next three steps are localized to the endoplasmic reticulum membrane. The enzyme 1-acyl-sn-glycerol-3-phosphate acyltransferase converts LPA into phosphatidic acid (1,2-diacyl-sn-glycerol 3-phosphate) by esterifying an acyl-group to the sn-2 position of the glycerol backbone. Next, magnesium-dependent phosphatidate phosphatase catalyzes the conversion of phosphatidic acid into diacylglycerol. Last, the enzyme diacylglycerol O-acyltransferase synthesizes triacylglycerol from diacylglycerol and a fatty acyl-CoA.

References:
PMID 8944226